One subsystem of AGORA2 Bifidobacterium bifidum ATCC 29521, a genome-scale metabolic model of Bifidobacterium bifidum ATCC 29521, version 2.01: 10 reactions and 10 genes.

1. 3-deoxy-D-arabino-heptulosonate 7-phosphate synthetase, EC 4.1.2.15
   D-Erythrose 4-phosphate + Water + Phosphoenolpyruvate => 2-Dehydro-3-deoxy-D-arabino-heptonate 7-phosphate + hydrogenphosphate  (cytosol)
   Genes: unknown gene and (BBBF_RS08035 or BBBF_RS08020) and unknown gene
   MetaNetX MNXR1486

2. 3-dehydroquinate synthase, EC 4.2.3.4
   2-Dehydro-3-deoxy-D-arabino-heptonate 7-phosphate => 3-Dehydroquinate + hydrogenphosphate  (cytosol)
   Genes: BBBF_RS04045
   MetaNetX MNXR1594

3. 3-dehydroquinate dehydratase, irreversible, EC 4.2.1.10
   3-Dehydroquinate => 3-Dehydroshikimate + Water  (cytosol)
   Genes: aroQ [BBBF_RS04050]
   MetaNetX MNXR55233

4. shikimate dehydrogenase, EC 1.1.1.25
   3-Dehydroshikimate + proton + Nicotinamide adenine dinucleotide phosphate - reduced <=> Nicotinamide adenine dinucleotide phosphate + Shikimate  (cytosol)
   Genes: BBBF_RS05135
   MetaNetX MNXR55917

5. shikimate kinase, EC 2.7.1.71
   ATP + Shikimate => ADP + proton + Shikimate 5-phosphate  (cytosol)
   Genes: BBBF_RS04045
   MetaNetX MNXR4842

6. 3-phosphoshikimate 1-carboxyvinyltransferase, EC 2.5.1.19
   Phosphoenolpyruvate + Shikimate 5-phosphate <=> 5-O-(1-Carboxyvinyl)-3-phosphoshikimate + hydrogenphosphate  (cytosol)
   Genes: aroA [BBBF_RS03820]
   MetaNetX MNXR4464

7. chorismate synthase, EC 4.2.3.5
   5-O-(1-Carboxyvinyl)-3-phosphoshikimate => chorismate + hydrogenphosphate  (cytosol)
   Genes: aroC [BBBF_RS04040]
   MetaNetX MNXR1160

8. L-arogenate:2-oxoglutarate aminotransferase, EC 2.6.1.57
   L-Arogenate + Oxaloacetate <=> L-aspartate + Prephenate  (cytosol)
   Genes: BBBF_RS01495
   MetaNetX MNXR8691

9. prephenate dehydratase, EC 4.2.1.51
   proton + Prephenate => Carbon dioxide + Water + keto-phenylpyruvate  (cytosol)
   Genes: BBBF_RS03005
   MetaNetX MNXR4404

10. Phenylalanine Transaminase, EC 2.6.1.1, 2.6.1.42, 2.6.1.5, 2.6.1.57, 2.6.1.58, 2.6.1.9
   2-Oxoglutarate + L-phenylalanine <=> L-glutamate + keto-phenylpyruvate  (cytosol)
   Genes: BBBF_RS01495 or (unknown gene and BBBF_RS02615)
   Rhea 25155; KEGG R00694; MetaNetX MNXR102631

Genes: aroC, BBBF_RS08035, BBBF_RS08020, BBBF_RS04045, aroQ, BBBF_RS01495, BBBF_RS02615, BBBF_RS03005, aroA, BBBF_RS05135

Subsystem: Phenylalanine metabolism